One subsystem of Stanieria-Cyanosphaera (paromita98/RECONSTRUCTION-OF-GENOME-SCALE-METABOLIC-MODEL), a genome-scale metabolic model of Stanieria cyanosphaera: 43 reactions and 16 genes.

1. 2-phospho-D-glycerate hydro-lyase (phosphoenolpyruvate-forming), EC 4.2.1.11
   2-Phospho-D-glycerate <=> H2O + Phosphoenolpyruvate  (cytosol)
   Genes: NC_019748_1_716775_718037
   KEGG R00658; MetaNetX MNXR97932

2. ATP:pyruvate 2-O-phosphotransferase, EC 2.7.1.40
   H+ + ADP + Phosphoenolpyruvate => Pyruvate + ATP  (cytosol)
   Genes: NC_019748_1_1276876_1275155 or NC_019748_1_433252_431846
   KEGG R00200; MetaNetX MNXR103371

3. ATP:pyruvate,water phosphotransferase, EC 2.7.9.2
   H2O + Pyruvate + ATP => Phosphate + 3 H+ + AMP + Phosphoenolpyruvate  (cytosol)
   Genes: NC_019748_1_1254755_1252536 or NC_019748_1_997529_999958 or NC_019765_1_168633_171056
   KEGG R00199; MetaNetX MNXR103140

4. GTP:pyruvate 2-O-phosphotransferase, EC 2.7.1.40
   H+ + Phosphoenolpyruvate + GDP => Pyruvate + GTP  (cytosol)
   Genes: NC_019748_1_1276876_1275155 or NC_019748_1_433252_431846
   KEGG R00430; MetaNetX MNXR100460

5. CTP:pyruvate 2-O-phosphotransferase, EC 2.7.1.40
   H+ + Phosphoenolpyruvate + CDP => Pyruvate + CTP  (cytosol)
   Genes: NC_019748_1_1276876_1275155 or NC_019748_1_433252_431846
   KEGG R00572; MetaNetX MNXR103373

6. CTP:D-fructose-6-phosphate 1-phosphotransferase, EC 2.7.1.11
   CTP + D-fructose-6-phosphate => H+ + CDP + D-fructose-1,6-bisphosphate  (cytosol)
   Genes: NC_019748_1_637072_636005
   KEGG R00767; MetaNetX MNXR106674

7. D-Fructose-1,6-bisphosphate 1-phosphohydrolase, EC 3.1.3.11
   H2O + D-fructose-1,6-bisphosphate => Phosphate + D-fructose-6-phosphate  (cytosol)
   Genes: NC_019748_1_2047004_2048038 or NC_019748_1_3431806_3430820
   KEGG R00762; MetaNetX MNXR106670

8. ATP:D-fructose-6-phosphate 1-phosphotransferase, EC 2.7.1.11
   ATP + D-fructose-6-phosphate => H+ + ADP + D-fructose-1,6-bisphosphate  (cytosol)
   Genes: NC_019748_1_637072_636005
   KEGG R00756; MetaNetX MNXR106666

9. D-fructose-1,6-bisphosphate D-glyceraldehyde-3-phosphate-lyase (glycerone-phosphate-forming), EC 4.1.2.13, 4.1.2.7
   D-fructose-1,6-bisphosphate <=> Glycerone-phosphate + Glyceraldehyde3-phosphate  (cytosol)
   Genes: NC_019748_1_4813923_4814960
   KEGG R01068; MetaNetX MNXR99459

10. D-glyceraldehyde-3-phosphate aldose-ketose-isomerase, EC 5.3.1.1
   Glyceraldehyde3-phosphate <=> Glycerone-phosphate  (cytosol)
   Genes: NC_019748_1_310152_310874
   KEGG R01015; MetaNetX MNXR104918

11. Sedoheptulose 1,7-bisphosphate D-glyceraldehyde-3-phosphate-lyase, EC 4.1.2.13, 4.1.2.7
   Sedoheptulose 1,7-bisphosphate <=> Glycerone-phosphate + D-Erythrose4-phosphate  (cytosol)
   Genes: NC_019748_1_4813923_4814960
   KEGG R01829; MetaNetX MNXR99461

12. D-Fructose 1-phosphate D-glyceraldehyde-3-phosphate-lyase, EC 4.1.2.13, 4.1.2.7
   D-fructose-1-phosphate <=> Glycerone-phosphate + D-Glyceraldehyde  (cytosol)
   Genes: NC_019748_1_4813923_4814960
   KEGG R02568; MetaNetX MNXR99460

13. beta-D-fructose-1,6-bisphosphate D-glyceraldehyde-3-phosphate-lyase (glycerone-phosphate-forming), EC 4.1.2.13, 4.1.2.7
   1,6-di-O-phosphonato-beta-D-fructofuranose <=> Glycerone-phosphate + Glyceraldehyde3-phosphate  (cytosol)
   Genes: NC_019748_1_4813923_4814960

14. D-Glyceraldehyde-3-phosphate:NAD+ oxidoreductase(phosphorylating), EC 1.2.1.12
   Phosphate + NAD + Glyceraldehyde3-phosphate <=> H+ + NADH + 1,3-Bisphospho-D-glycerate  (cytosol)
   Genes: NC_019748_1_268209_267211 or NC_019748_1_715552_716580
   KEGG R01061; MetaNetX MNXR100040

15. ATP:3-phospho-D-glycerate 1-phosphotransferase, EC 2.7.2.3
   3-Phosphoglycerate + ATP <=> ADP + 1,3-Bisphospho-D-glycerate  (cytosol)
   Genes: NC_019748_1_2772015_2773208
   KEGG R01512; MetaNetX MNXR102538

16. UTP:D-fructose-6-phosphate 1-phosphotransferase, EC 2.7.1.11
   UTP + D-fructose-6-phosphate => H+ + UDP + D-fructose-1,6-bisphosphate  (cytosol)
   Genes: NC_019748_1_637072_636005
   KEGG R00769; MetaNetX MNXR106676

17. ITP:D-fructose-6-phosphate 1-phosphotransferase, EC 2.7.1.11
   ITP + D-fructose-6-phosphate => H+ + IDP + D-fructose-1,6-bisphosphate  (cytosol)
   Genes: NC_019748_1_637072_636005
   KEGG R00770; MetaNetX MNXR106677

18. ITP:pyruvate 2-O-phosphotransferase, EC 2.7.1.40
   H+ + Phosphoenolpyruvate + IDP => Pyruvate + ITP  (cytosol)
   Genes: NC_019748_1_1276876_1275155 or NC_019748_1_433252_431846
   KEGG R00724; MetaNetX MNXR103374

19. ITP:Sedoheptulose 7-phosphate 1-phosphotransferase, EC 2.7.1.11
   ITP + Sedoheptulose7-phosphate => H+ + IDP + Sedoheptulose 1,7-bisphosphate  (cytosol)
   Genes: NC_019748_1_637072_636005

20. ITP:D-Tagatose 6-phosphate 1-phosphotransferase, EC 2.7.1.11
   ITP + D-Tagatose 6-phosphate => H+ + IDP + D-Tagatose 1,6-biphosphate  (cytosol)
   Genes: NC_019748_1_637072_636005
   KEGG R03239; MetaNetX MNXR108041

21. ITP:D-fructose-6-phosphate 1-phosphotransferase, EC 2.7.1.11
   ITP + 6-O-phosphonato-beta-D-fructofuranose => H+ + IDP + 1,6-di-O-phosphonato-beta-D-fructofuranose  (cytosol)
   Genes: NC_019748_1_637072_636005

22. beta-D-Fructose 1,6-bisphosphate 1-phosphohydrolase, EC 3.1.3.11
   H2O + 1,6-di-O-phosphonato-beta-D-fructofuranose => Phosphate + 6-O-phosphonato-beta-D-fructofuranose  (cytosol)
   Genes: NC_019748_1_2047004_2048038 or NC_019748_1_3431806_3430820

23. CTP:D-fructose-6-phosphate 1-phosphotransferase, EC 2.7.1.11
   CTP + 6-O-phosphonato-beta-D-fructofuranose => H+ + CDP + 1,6-di-O-phosphonato-beta-D-fructofuranose  (cytosol)
   Genes: NC_019748_1_637072_636005

24. Fructose-bisphosphatase, EC 3.1.3.11
   H2O + 1,6-di-O-phosphonato-beta-D-fructofuranose => Phosphate + D-fructose-6-phosphate  (cytosol)
   Genes: NC_019748_1_2047004_2048038 or NC_019748_1_3431806_3430820

25. D-glucose-6-phosphate aldose-ketose-isomerase, EC 5.3.1.9
   D-glucose-6-phosphate <=> D-fructose-6-phosphate  (cytosol)
   Genes: NC_019748_1_2183164_2184684
   KEGG R00771; MetaNetX MNXR106678

26. beta-D-Glucose 6-phosphate ketol-isomerase, EC 5.3.1.9
   beta-D-Glucose 6-phosphate <=> D-fructose-6-phosphate  (cytosol)
   Genes: NC_019748_1_2183164_2184684

27. UTP:D-fructose-6-phosphate 1-phosphotransferase, EC 2.7.1.11
   UTP + 6-O-phosphonato-beta-D-fructofuranose => H+ + UDP + 1,6-di-O-phosphonato-beta-D-fructofuranose  (cytosol)
   Genes: NC_019748_1_637072_636005

28. alpha-D-Glucose 6-phosphate ketol-isomerase, EC 5.3.1.9
   6-O-phosphonato-alpha-D-glucopyranose <=> 6-O-phosphonato-beta-D-fructofuranose  (cytosol)
   Genes: NC_019748_1_2183164_2184684

29. ATP:D-fructose-6-phosphate 1-phosphotransferase, EC 2.7.1.11
   ATP + 6-O-phosphonato-beta-D-fructofuranose => H+ + ADP + 1,6-di-O-phosphonato-beta-D-fructofuranose  (cytosol)
   Genes: NC_019748_1_637072_636005

30. CTP:Sedoheptulose 7-phosphate 1-phosphotransferase, EC 2.7.1.11
   CTP + Sedoheptulose7-phosphate => H+ + CDP + Sedoheptulose 1,7-bisphosphate  (cytosol)
   Genes: NC_019748_1_637072_636005

31. CTP:D-Tagatose 6-phosphate 1-phosphotransferase, EC 2.7.1.11
   CTP + D-Tagatose 6-phosphate => H+ + CDP + D-Tagatose 1,6-biphosphate  (cytosol)
   Genes: NC_019748_1_637072_636005
   KEGG R03237; MetaNetX MNXR108039

32. UTP:pyruvate 2-O-phosphotransferase, EC 2.7.1.40
   H+ + UDP + Phosphoenolpyruvate => Pyruvate + UTP  (cytosol)
   Genes: NC_019748_1_1276876_1275155 or NC_019748_1_433252_431846
   KEGG R00659; MetaNetX MNXR103372

33. UTP:Sedoheptulose 7-phosphate 1-phosphotransferase, EC 2.7.1.11
   UTP + Sedoheptulose7-phosphate => H+ + UDP + Sedoheptulose 1,7-bisphosphate  (cytosol)
   Genes: NC_019748_1_637072_636005

34. UTP:D-Tagatose 6-phosphate 1-phosphotransferase, EC 2.7.1.11
   UTP + D-Tagatose 6-phosphate => H+ + UDP + D-Tagatose 1,6-biphosphate  (cytosol)
   Genes: NC_019748_1_637072_636005
   KEGG R03238; MetaNetX MNXR108040

35. dATP:pyruvate 2-O-phosphotransferase, EC 2.7.1.40
   H+ + Phosphoenolpyruvate + dADP => Pyruvate + dATP  (cytosol)
   Genes: NC_019748_1_1276876_1275155 or NC_019748_1_433252_431846
   KEGG R01138; MetaNetX MNXR97145

36. dGTP:pyruvate 2-O-phosphotransferase, EC 2.7.1.40
   H+ + Phosphoenolpyruvate + dGDP => Pyruvate + dGTP  (cytosol)
   Genes: NC_019748_1_1276876_1275155 or NC_019748_1_433252_431846
   KEGG R01858; MetaNetX MNXR95613

37. NTP:pyruvate O2-phosphotransferase, EC 2.7.1.40
   H+ + Phosphoenolpyruvate + NDP => Pyruvate + NTP  (cytosol)
   Genes: NC_019748_1_1276876_1275155 or NC_019748_1_433252_431846
   KEGG R02320; MetaNetX MNXR107441

38. 2,3-bisphospho-D-glycerate 2-phosphohydrolase, EC 5.4.2.11, 3.1.3.13
   H2O + DPG => Phosphate + 2 H+ + 3-Phosphoglycerate  (cytosol)

39. 2-Phospho-D-glycerate 2,3-phosphomutase, EC 5.4.2.12
   2-Phospho-D-glycerate <=> 3-Phosphoglycerate  (cytosol)
   Genes: NC_019748_1_3184955_3186481
   KEGG R01518; MetaNetX MNXR102547

40. ATP:Sedoheptulose 7-phosphate 1-phosphotransferase, EC 2.7.1.11
   ATP + Sedoheptulose7-phosphate => H+ + ADP + Sedoheptulose 1,7-bisphosphate  (cytosol)
   Genes: NC_019748_1_637072_636005
   KEGG R01843; MetaNetX MNXR102510

41. alpha-D-Glucose 6-phosphate ketol-isomerase, EC 5.3.1.9
   D-glucose-6-phosphate <=> beta-D-Glucose 6-phosphate  (cytosol)
   Genes: NC_019748_1_2183164_2184684

42. ATP:D-tagatose-6-phosphate 1-phosphotransferase, EC 2.7.1.11
   ATP + D-Tagatose 6-phosphate => H+ + ADP + D-Tagatose 1,6-biphosphate  (cytosol)
   Genes: NC_019748_1_637072_636005
   KEGG R03236; MetaNetX MNXR102509

43. 3-Phospho-D-erythronate hydro-lyase, EC 4.2.1.11
   3-Phospho-D-erythronate <=> H2O + Phosphoenol-4-deoxy-3-tetrulosonate  (cytosol)
   Genes: NC_019748_1_716775_718037
   KEGG R04206; MetaNetX MNXR108733

Genes: NC_019748_1_1254755_1252536, NC_019748_1_997529_999958, NC_019765_1_168633_171056, NC_019748_1_1276876_1275155, NC_019748_1_433252_431846, NC_019748_1_716775_718037, NC_019748_1_637072_636005, NC_019748_1_2047004_2048038, NC_019748_1_3431806_3430820, NC_019748_1_2183164_2184684, NC_019748_1_310152_310874, NC_019748_1_268209_267211, NC_019748_1_715552_716580, NC_019748_1_4813923_4814960, NC_019748_1_2772015_2773208, NC_019748_1_3184955_3186481

Subsystem: glycolysis I (from glucose 6-phosphate)